One subsystem of Path2Models BMID000000140453, a genome-scale metabolic model of Methanosarcina mazei (strain ATCC BAA-159 / DSM 3647 / Goe1 / Go1 / JCM 11833 / OCM 88): 3 reactions and 5 genes.
The model assigns no subsystems; reactions are grouped by the KEGG pathway of their KEGG reaction, so a group may be only a fragment of its pathway. Arrows are two-way because the pipeline did not curate directions.

1. O-Phospho-4-hydroxy-L-threonine phospho-lyase (adding water), EC 4.2.3.1
   H2O + 4-(phosphonooxy)-L-threonine <=> 4-hydroxy-L-threonine + phosphate  (intracellular)
   Genes: thrC [MM_0282]

2. O-Phospho-4-hydroxy-L-threonine:2-oxoglutarate aminotransferase, EC 2.6.1.52
   2-oxoglutarate + 4-(phosphonooxy)-L-threonine <=> (R)-3-hydroxy-2-oxo-4-(phosphonatoooxy)butanoate + L-glutamate  (intracellular)
   Genes: MM_RS15105 [MM_2911] or MetaCyc_GCK2_2972_MONOMER

3. Pyridoxal 5-phosphate synthase, EC 4.3.3.6
   H(+) + pyridoxal 5'-phosphate + 3 H2O + L-glutamate + phosphate <=> D-ribulose 5-phosphate(2-) + L-glutamine zwitterion + D-glyceraldehyde 3-phosphate  (intracellular)
   Genes: pdxT [MM_2433] or pdxS [MM_2432]

Genes: pdxT, pdxS, thrC, MM_RS15105, MetaCyc_GCK2_2972_MONOMER

Subsystem: Vitamin B6 metabolism